698950.3 (emmamglass/Gardnerella_Pangenome), a genome-scale metabolic model of Gardnerella vaginalis 284V: subsystems with one or two reactions
The model file names no subsystems; reactions are grouped by the subsystem or pathway that their identifiers have in BiGG, VMH, KEGG or MetaCyc, so a group may be only a fragment of its pathway.
The model names genes by KEGG entries, such as gvg:HMPREF0421_21285. These are probably homologs, not this organism's own genes.

- cis-3-Chloro-2-propene-1-ol + NAD <-> cis-3-Chloroallyl aldehyde + NADH + H+ in the cytosol. cis-3-Chloro-2-propene-1-ol:NAD+ oxidoreductase (EC 1.1.1.1), encoded by gvg:HMPREF0421_21285 or gvg:HMPREF0421_20841.
- Ethyne + H2O + ATP + H+ + Reducedferredoxin <-> Ethylene + ADP + Phosphate + Oxidizedferredoxin in the cytosol. Reduced Ferredoxin:Acetylene Oxidoreductase (Atp-Hydrolysing) (EC 1.18.6.1), encoded by cyp:PCC8801_1785.
Subsystem: Chloroalkane and chloroalkene degradation

- (2-Naphthyl)methanol + NAD <-> 2-Naphthaldehyde + NADH + H+ in the cytosol. Alcohol:Nad+ Oxidoreductase (EC 1.1.1.1), encoded by gvg:HMPREF0421_21285 or gvg:HMPREF0421_20841.
- 1-Naphthalenemethanol + NAD <-> 1-Naphthaldehyde + NADH + H+ in the cytosol. 1-Hydroxymethylnaphthalene:Nad+ Oxidoreductase (EC 1.1.1.1), encoded by gvg:HMPREF0421_21285 or gvg:HMPREF0421_20841.
Subsystem: Naphthalene degradation

- 1-Alcohol + NAD <-> RCHO + NADH + H+ in the cytosol. primary_alcohol:NAD+ oxidoreductase (EC 1.1.1.1, 1.1.1.71), encoded by gvg:HMPREF0421_21285 or gvg:HMPREF0421_20841.
- 2 Acetyl-CoA <-> CoA + Acetoacetyl-CoA in the cytosol. Acetyl-Coa C-Acyltransferase, Putative / 3-Ketoacyl-Coa Thiolase, Putative (EC 2.3.1.9), encoded by gvh:HMPREF9231_0432.
Subsystem: Fatty Acid Degradation

- Butanal + NAD + CoA <-> Butyryl-CoA + NADH + H+ in the cytosol. butanal dehydrogenase (EC 1.2.1.10, 1.2.1.57, 1.2.1.87), encoded by gvg:HMPREF0421_21285.
- 4-Oxobutanoate + NADH + H+ <-> 4-Hydroxybutanoate + NAD in the cytosol. 4-Hydroxybutanoate:NAD+ oxidoreductase (EC 1.1.1.61, 1.2.1.16), encoded by gvg:HMPREF0421_21009.
Subsystem: Butanoate metabolism

- H2CO3 + H+ <-> H2O + CO2 in the cytosol. Carbonic acid hydro-lyase (EC 4.2.1.1), encoded by gvg:HMPREF0421_20156.
Subsystem: cyanate degradation

- Retinol + NAD <-> Retinal + NADH + H+ in the cytosol. Retinol Dehydrogenase (EC 1.1.1.1, 1.1.1.105), encoded by gvg:HMPREF0421_20841.
Subsystem: Retinol metabolism

- Aminofructose 6-phosphate + ribose-5-phosphate <-> Iminoerythrose 4-phosphate + Sedoheptulose7-phosphate in the cytosol. 1-deoxy-1-imino-D-erythrose 4-phosphate synthase (EC 2.2.1.1), encoded by apv:Apar_0129 or gvh:HMPREF9231_0780.
Subsystem: Biosynthesis of ansamycins

- R-S-Cysteinylglycine + H2O <-> R-S-Alanine + Glycine in the cytosol. Cytosol Aminopeptidase (EC 3.4.11.1, 3.4.11.2, 3.4.11.23), encoded by gvg:HMPREF0421_21190.
- Cys-Gly + H2O <-> L-Cysteine + Glycine in the cytosol. L-cysteinylglycine dipeptidase (EC 3.4.11.1, 3.4.11.2, 3.4.11.23), encoded by gvg:HMPREF0421_21190.
Subsystem: Glutathione metabolism

- GM2 + H2O <-> N-Acetyl-beta-D-galactosamine + GM3 in the cytosol. N-Acetyl-D-galactosaminyl-(N-acetylneuraminyl)-D-galactosyl-D- glucosylceramide N-acetylhexosaminohydrolase (EC 3.2.1.52), encoded by gdj:Gdia_1396 or vig:BKP57_05100 or acel:acsn021_26320 or air:NCTC12972_01135.
Subsystem: Glycosphingolipid biosynthesis - ganglio series

- Estrone 3-sulfate + H2O -> Estrone + Sulfate + H+ in the cytosol. Estrone 3-sulfate sulfohydrolase (EC 3.1.6.1, 3.1.6.2), encoded by vir:X953_15095.
Subsystem: Steroid hormone biosynthesis

- Molybdate + 5'-O-{[({[(5aR,8R,9aR)-2-amino-4-oxo-6-sulfanyl-7-sulfido-3,5,5a,8,9a,10-hexahydro-4H-pyrano[3,2-g]pteridin-8-yl]methoxy}phosphinato)oxy]phosphinato}adenosine + H+ <-> Mo-molybdopterin + H2O + AMP in the cytosol. Adenylyl-Molybdopterin:Molybdate Molybdate Transferase (Amp-Forming) (EC 2.10.1.1), encoded by iva:Isova_2221 or aai:AARI_04680 or lxl:KDY119_02433.
Subsystem: molybdenum cofactor biosynthesis

- L-Alanine <-> D-Alanine in the cytosol. ALAR (EC 5.1.1.1), encoded by coa:DR71_1499 or gvg:HMPREF0421_20911 or ain:Acin_1813 or rrs:RoseRS_2559.
- 2 D-Alanine + ATP -> Ala-Ala + ADP + Phosphate + H+ in the cytosol. ALAALAr (EC 6.3.2.4), encoded by gvh:HMPREF9231_1243.
Subsystem: D-Alanine metabolism

- 3-Ketolactose + H2O <-> 3-Keto-beta-D-galactose + beta-D-Glucose in the cytosol. 3-Ketolactose Hydrolase (EC 3.2.1.23), encoded by alus:STSP2_02529 or gvg:HMPREF0421_20100 or bbp:BBPR_0482.
Subsystem: lactose degradation II

- Phosphate + Acetyl-CoA <-> Acetylphosphate + CoA in the cytosol. Acetyl-Coa:Phosphate Acetyltransferase (EC 2.3.1.8), encoded by gvg:HMPREF0421_20575.
- Acetate + ATP <-> ADP + Acetylphosphate in the cytosol. Acetate Kinase (Ec:2.7.2.1) (EC 2.7.2.15), encoded by gvh:HMPREF9231_0976.
Subsystem: Taurine and hypotaurine metabolism

- Acrylamide + H2O -> Acrylate + NH3 in the cytosol. Acrylamidase (EC 3.5.1.4), encoded by lagg:B0E33_10030 or vei:Veis_0353.
Subsystem: Styrene degradation

- L-Ascorbate + Protein N-pros-phosphohistidine <-> L-Ascorbate 6-phosphate + Protein histidine in the cytosol. rxn07486 (EC 2.7.1.69), encoded by gvh:HMPREF9231_0676.
Subsystem: Ascorbate and aldarate metabolism

- CO2 + 3 H+ + Reducedferredoxin <-> CO + H2O + Oxidizedferredoxin in the cytosol. carbon-monoxide,water:ferredoxin oxidoreductase (EC 1.2.7.4), encoded by cthm:CFE_0172.
- Glycerone-phosphate + Glyceraldehyde3-phosphate <-> D-fructose-1,6-bisphosphate in the cytosol. Fructose-Bisphosphate Aldolase, Putative (EC 4.1.2.13), encoded by gvh:HMPREF9231_1338.
Subsystem: Methane metabolism

- 2,4-Diamino-6-nitrotoluene <-> 2,4-Diamino-6-hydroxylaminotoluene in the cytosol. rxn07824 (EC 1.12.99.6, 1.2.7.1, 1.2.99.2), encoded by cthm:CFE_0172.
Subsystem: Nitrotoluene degradation

- L-Glutamine + Chorismate <-> 2-amino-2-deoxyisochorismic acid + L-Glutamate in the cytosol. (2S)-2-Amino-4-Deoxychorismate:L-Glutamate Aminotransferase (EC 2.6.1.86), encoded by mste:MSTE_00260.
Subsystem: phenazine-1-carboxylate biosynthesis

- H2O + (R)-Prunasin <-> Mandelonitrile + ALPHA-D-GLUCOSE in the cytosol. (R)-Prunasin beta-D-glucohydrolase (EC 3.2.1.118), encoded by noa:BKM31_32915.
- (R)-Prunasin + ALPHA-D-GLUCOSE <-> (R)-Amygdalin + H2O in the cytosol. amygdalin beta-glucosidase (EC 3.2.1.117), encoded by noa:BKM31_32915.
Subsystem: Cyanoamino acid metabolism

- beta-D-Glucosyl-2-coumarinate + H2O <-> 2-Coumarinate + beta-D-Glucose in the cytosol. Beta-D-Glucosyl-2-Coumarinate Glucohydrolase (EC 3.2.1.21), encoded by noa:BKM31_32915.
Subsystem: Phenylpropanoid biosynthesis

- tRNA + DMAPP <-> tRNA containing 6-isopentenyladenosine + PPi in the cytosol. delta2-isopentenyl-diphosphate:tRNA isopentenyltransferase (EC 2.5.1.75), encoded by gvh:HMPREF9231_0969.
Subsystem: Zeatin biosynthesis

- Acetoacetyl-CoA + H2O + Acetyl-CoA -> CoA + H+ + HMG-CoA in the cytosol. Hydroxymethylglutaryl Coa Synthase, Mitochondrial (EC 2.3.3.10, 4.1.3.5), encoded by gvg:HMPREF0421_21109.
Subsystem: Synthesis and degradation of ketone bodies

- 2-Oxepanone + H2O -> 6-Hydroxyhexanoate + H+ in the cytosol. epsilon-Caprolactone lactonohydrolase (EC 3.1.1.-, 3.1.1.17), encoded by lmoi:VV02_08280.
Subsystem: Caprolactam degradation

- O-Acetyl-L-serine + Selenide <-> Acetate + Selenocysteine in the cytosol. O3-Acetyl-L-serine acetate-lyase (adding hydrogen sulfide) (EC 2.5.1.47), encoded by pfla:Pflav_073950 or gvh:HMPREF9231_0553.
Subsystem: superpathway of seleno-compound metabolism

- Chloroacetic acid + H2O <-> H+ + Cl- + Glycolate in the cytosol. Chloroacetic acid halidohydrolase (EC 3.8.1.2, 3.8.1.3), encoded by gvg:HMPREF0421_20683.
Subsystem: Chlorocyclohexane and chlorobenzene degradation

- BIOT + ATP -> Biotinyl-5-AMP + PPi in the cytosol. Biotin:CoA ligase (AMP-forming) (EC 6.2.1.11, 6.3.4.10, 6.3.4.11), encoded by gvg:HMPREF0421_20364 or dga:DEGR_01000.
- Apo-[carboxylase] + Biotinyl-5-AMP <-> AMP + 2 H+ + Holo-[carboxylase] in the cytosol. Biotinyl-5'-AMP:apo-[carboxylase] ligase (AMP-forming) (EC 6.3.4.10, 6.3.4.11, 6.3.4.15), encoded by gvg:HMPREF0421_20364 or dga:DEGR_01000.
Subsystem: Biotin metabolism

- Alkanesulfonate + FMNH2 + O2 <-> H2O + FMN + Sulfite + RCHO in the cytosol. alkanesulfonate, reduced-FMN:oxygen oxidoreductase (EC 1.14.14.5), encoded by pam:PANA_1376.
Subsystem: Sulfur metabolism

- Q + Succinate <-> QH2 + Fumarate in the cytosol. Complex_II (EC 1.3.5.1), encoded by gvg:HMPREF0421_20564 or gvh:HMPREF9231_0611.
- L-Malate <-> H2O + Fumarate in the cytosol. Fumarate Hydratase (EC 4.2.1.2), encoded by ccv:CCV52592_0433.
Subsystem: Citrate cycle (TCA cycle)

- H2O + H+ + 5-Methylthioadenosine <-> 5'-Deoxy-5'-methylthioinosine + NH3 in the cytosol. S-Methyl-5'-Thioadenosine Amidohydrolase (EC 3.5.4.31), encoded by ddl:Desdi_2652.
Subsystem: S-methyl-5'-thioadenosine degradation III

- imidazole acetol-phosphate + L-Glutamate <-> L-histidinol-phosphate + 2-Oxoglutarate in the cytosol. 5-Amino-2-oxopentanoate:2-oxoglutarate aminotransferase (EC 2.6.1.9), encoded by gvg:HMPREF0421_21299.
Subsystem: Histidine metabolism

- Glycerone + Phosphoenolpyruvate -> Pyruvate + Glycerone-phosphate in the cytosol. Phosphoenolpyruvate:glycerone phosphotransferase (EC 2.7.1.121), encoded by labt:FIU93_29430.
Subsystem: glycerol degradation V

- NADPH + FMN + H+ <-> NADP + FMNH2 in the cytosol. FMN reductase (EC 1.5.1.-, 1.5.1.29, 1.5.1.38), encoded by gvh:HMPREF9231_0112.
Subsystem: Butirosin and neomycin biosynthesis

- UDP-N-acetylglucosamine + Undecaprenylphosphate <-> Undecaprenyl diphospho N-acetyl-glucosamine + UMP in the cytosol. Udp-N-Acetyl-D-Glucosamine:Undecaprenyl-Phosphate N-Acetyl-D-Glucosamine Phosphotransferase (EC 2.7.8.33), encoded by gvg:HMPREF0421_20944.
Subsystem: enterobacterial common antigen biosynthesis

- Squalene 2,3-oxide <-> Cycloartenol in the cytosol. (S)-2,3-Epoxysqualene mutase (cyclizing, cycloartenol-forming) (EC 5.4.99.8), no gene assigned.
Subsystem: Steroid biosynthesis

- 16 Oxidized-ferredoxins + (2S)-2,3-bis{[(3R,7R,11R)-3,7,11,15-tetramethylhexadecyl]oxy}propyl phosphate <-> 2,3-Bis-O-(geranylgeranyl)glycerol 1-phosphate + 16 Reduced-ferredoxins + 16 H+ in the cytosol. rxn45744_c, no gene assigned.
Subsystem: archaetidylserine and archaetidylethanolamine biosynthesis

- L-Cysteine <-> (2R)-2-azaniumyl-4-{[(2R)-2-azaniumyl-2-carboxylatoethyl]sulfanyl}butanoate + H2S in the cytosol. rxn45238_c, no gene assigned.
Subsystem: hydrogen sulfide biosynthesis II (mammalian)

- Glycerol-3-phosphate + Stearoyl-[acyl-carrier protein] <-> ACP + 1-octadecanoyl-sn-glycerol 3-phosphate in the cytosol. glycerol-3-phosphate acyltransferase (C18:0), no gene assigned.
Subsystem: oleate biosynthesis III (cyanobacteria)

- ADP + H+ -> ATP + PAN in the cytosol. type III pantothenate kinase (EC 2.7.1.33), no gene assigned.
Subsystem: superpathway of coenzyme A biosynthesis III (mammals)

- ATP + beta-D-Ribofuranose <-> ADP + H+ + ribose-5-phosphate in the cytosol. Deoxyribokinase (EC 2.7.1.15), no gene assigned.
Subsystem: ribose phosphorylation

- ATP + L-Leucine + Indoleacetate -> PPi + AMP + H+ in the cytosol. rxn46381_c, no gene assigned.
Subsystem: superpathway of indole-3-acetate conjugate biosynthesis

- L-Glutamine + ribose-5-phosphate + Glyceraldehyde3-phosphate -> 3 H2O + Phosphate + Pyridoxal phosphate + L-Glutamate + H+ in the cytosol. Pyridoxal 5'-Phosphate Synthase (Glutamine Hydrolyzing) (EC 4.3.3.6), no gene assigned.
Subsystem: pyridoxal 5'-phosphate biosynthesis II

- 3 H2O + H2S + 6 Oxidized-ferredoxins <-> 6 H+ + Sulfite + 6 Reduced-ferredoxins in the cytosol. SULFITE-REDUCTASE-FERREDOXIN-RXN (EC 1.8.7.1), no gene assigned.
Subsystem: assimilatory sulfate reduction II

- L-Glutamate -> L-Glutamine + Chorismate in the cytosol. rxn47399_c (EC 2.6.1.85), no gene assigned.
Subsystem: superpathway of chorismate metabolism

- 11 NADPH + S-Adenosyl-L-methionine + Acetyl-CoA + 18 H+ + 8 Malonyl-CoA -> 6 H2O + 11 NADP + 9 CoA + 8 CO2 + S-Adenosyl-homocysteine + Dihydromonacolin L in the cytosol. Acyl-Coa:Malonyl-Coa C-Acyltransferase (Decarboxylating, Oxoacyl- And Enoyl-Reducing, Thioester-Hydrolysing) (EC 2.3.1.161), no gene assigned.
Subsystem: lovastatin biosynthesis

- Pyruvate + L-Tryptophan -> L-Alanine in the cytosol. rxn46162_c (EC 2.6.1.99), no gene assigned.
Subsystem: indolmycin biosynthesis

- Acetyl-CoA + 3 H+ + 3 Malonyl-CoA + ACP <-> H2O + 4 CoA + 3 CO2 in the cytosol. rxn43925_c, no gene assigned.
Subsystem: 6'-dechloromelleolide F biosynthesis

- NAD + 2 H2 + 2 Oxidized-ferredoxins <-> NADH + 3 H+ + 2 Reduced-ferredoxins in the cytosol. bifurcating [FeFe] hydrogenase (EC 1.12.1.4), no gene assigned.
Subsystem: hydrogen production I

- 16 H2O + 16 ATP + N2 + 8 Reduced-ferredoxins <-> 16 ADP + 16 Phosphate + 2 NH3 + 6 H+ + H2 + 8 Oxidized-ferredoxins in the cytosol. NITROGENASE-RXN (EC 1.18.6.1), no gene assigned.
Subsystem: nitrogen fixation I (ferredoxin)

- 2 Fe2+ [extracellular] <-> 2 Fe2+ [cytosol]. RXN-9458.ce, no gene assigned.
Subsystem: iron reduction and absorption